Cardiolipin Biosynthesis CL(a-15:0/i-15:0/i-21:0/22:0) (SMP0401118)

Organism: Homo sapiens
Category: Metabolite Pathway / Metabolic

Summary
Cardiolipin (CL) is an important component of the inner mitochondrial membrane where it constitutes about 20% of the total lipid composition. It is essential for the optimal function of numerous enzymes that are involved in mitochondrial energy metabolism (Wikipedia). Cardiolipin biosynthesis occurs mainly in the mitochondria, but there also exists an alternative synthesis route for CDP-diacylglycerol that takes place in the endoplasmic reticulum. This second route may supplement this pathway. All membrane-localized enzymes are coloured dark green in the image. First, dihydroxyacetone phosphate (or glycerone phosphate) from glycolysis is used by the cytosolic enzyme glycerol-3-phosphate dehydrogenase [NAD(+)] to synthesize sn-glycerol 3-phosphate. Second, the mitochondrial outer membrane enzyme glycerol-3-phosphate acyltransferase esterifies an acyl-group to the sn-1 position of sn-glycerol 3-phosphate to form 1-acyl-sn-glycerol 3-phosphate (lysophosphatidic acid or LPA). Third, the enzyme 1-acyl-sn-glycerol-3-phosphate acyltransferase converts LPA into phosphatidic acid (PA or 1,2-diacyl-sn-glycerol 3-phosphate) by esterifying an acyl-group to the sn-2 position of the glycerol backbone. PA is then transferred to the inner mitochondrial membrane to continue cardiolipin synthesis. Fourth, magnesium-dependent phosphatidate cytidylyltransferase catalyzes the conversion of PA into CDP-diacylglycerol. Fifth, CDP-diacylglycerol--glycerol-3-phosphate 3-phosphatidyltransferase synthesizes phosphatidylglycerophosphate (PGP). Sixth, phosphatidylglycerophosphatase and protein-tyrosine phosphatase dephosphorylates PGP to form phosphatidylglycerol (PG). Last, cardiolipin synthase catalyzes the synthesis of cardiolipin by transferring a phosphatidyl group from a second CDP-diacylglycerol to PG. It requires a divalent metal cation cofactor.

Reactions among these elements
1. Dihydroxyacetone phosphate + NADH => Glycerol 3-phosphate + NAD; enzyme: Glycerol-3-phosphate dehydrogenase [NAD(+)], cytoplasmic (GPD1)

Proteins
Glycerol-3-phosphate dehydrogenase [NAD(+)], cytoplasmic (GPD1, P21695); 1-Acyl-sn-glycerol-3-phosphate acyltransferase epsilon (AGPAT5, Q9NUQ2); Phosphatidate cytidylyltransferase 2 (CDS2, O95674); CDP-diacylglycerol--glycerol-3-phosphate 3-phosphatidyltransferase, mitochondrial (PGS1, Q32NB8); Phosphatidylglycerophosphatase and protein-tyrosine phosphatase 1 (PTPMT1, Q8WUK0); Cardiolipin synthase (CRLS1, Q9UJA2); Glycerol-3-phosphate acyltransferase

Genes in the diagram
GPAM

Metabolites
Anteisopentadecanoyl-CoA; CDP-DG(a-15:0/i-15:0); Coenzyme A; Cytidine monophosphate; Cytidine triphosphate; Dihydroxyacetone phosphate; Glycerol 3-phosphate; Hydrogen Ion; Isopentadecanoyl-CoA; NAD; NADH; PG(16:0/16:0); Phosphate; Pyrophosphate; Water

References
PMID 16678169, PMID 21173190, PMID 22409430, PMID 18238778, PMID 16460752, PMID 24549054, PMID 7772607, PMID 14702039, PMID 17974005